TETRAHYDROBIOPTERIN METABOLISM in an organism or community that the file does not name
Subsystem of reduced_model_S41 (LewisLabUCSD/iCHO3K), a genome-scale metabolic model of an organism or community that the file does not name. It holds 15 reactions and 8 genes.

1. GTP cyclohydrolase I, EC 3.5.4.16
   h2o + gtp c10h12n5o14p3 → proton + formate + 2-amino-4-hydroxy-6-(erythro-1,2,3-trihydroxypropyl)dihydropteridine triphosphate  (cytosol)
   Genes: Gch1

2. 6-pyruvoyltetrahydropterin synthase, EC 4.2.3.12
   2-amino-4-hydroxy-6-(erythro-1,2,3-trihydroxypropyl)dihydropteridine triphosphate → inorganic triphosphate + 6-pyruvoyl-5,6,7,8-tetrahydropterin  (cytosol)
   Genes: Pts

3. sepiapterin reductase, EC 1.1.1.153
   2 proton + 2 nicotinamide adenine dinucleotide phosphate - reduced + 6-pyruvoyl-5,6,7,8-tetrahydropterin → 2 nicotinamide adenine dinucleotide phosphate + tetrahydrobiopterin  (cytosol)
   Genes: Spr

4. NADPH:6,7-dihydropteridine oxidoreductase Folate biosynthesis EC:1.5.1.34
   proton + nicotinamide adenine dinucleotide phosphate - reduced + 6,7-dihydrobiopterin ⇌ nicotinamide adenine dinucleotide phosphate + tetrahydrobiopterin  (cytosol)
   Genes: Qdpr

5. L-Tryptophan, Tetrahydrobiopterin:Oxygen Oxidoreductase (5-Hydroxylating)
   o2 + l-tryptophan + tetrahydrobiopterin → h2o + 6,7-dihydrobiopterin + 5-hydroxy-l-tryptophan  (cytosol)
   Genes: Tph1 or Tph2

6. 6,7-dihydropteridine reductase, EC 1.5.1.34
   proton + nicotinamide adenine dinucleotide - reduced + 6,7-dihydrobiopterin → nicotinamide adenine dinucleotide + tetrahydrobiopterin  (cytosol)
   Genes: Qdpr

7. 6-Lactoyl-5,6,7,8-tetrahydropterin:NADP+ 2-oxidoreductase, EC 1.1.1.153, 1.1.1.220
   proton + nicotinamide adenine dinucleotide phosphate - reduced + 6-pyruvoyl-5,6,7,8-tetrahydropterin → nicotinamide adenine dinucleotide phosphate + 6-lactoyl-5,6,7,8-tetrahydropterin  (cytosol)
   Genes: Spr

8. L-Tryptophan,tetrahydrobiopterin:oxygen oxidoreductase (5-hydroxylating) Tryptophan metabolism EC:1.14.16.4, EC 1.1.1.153
   proton + nicotinamide adenine dinucleotide phosphate - reduced + 6-lactoyl-5,6,7,8-tetrahydropterin → nicotinamide adenine dinucleotide phosphate + tetrahydrobiopterin  (cytosol)
   Genes: Spr

9. 2-Amino-4-hydroxy-6-(erythro-1,2,3-trihydroxypropyl) dihydropteridine triphosphate 7,8-8,9-dihydrolase Folate biosynthesis EC:3.5.4.16
   4 proton + h2o + 2-amino-4-hydroxy-6-(erythro-1,2,3-trihydroxypropyl)dihydropteridine triphosphate ⇌ 2,5-diamino-6-(5-triphosphoryl-3,4-trihydroxy-2-oxopentyl)- amino-4-oxopyrimidine  (cytosol)
   Genes: Gch1

10. 2,5-diaminopyrimidine nucleoside triphosphate mutase EC:3.5.4.16
   2,5-diaminopyrimidine nucleoside triphosphate ⇌ 2,5-diamino-6-(5-triphosphoryl-3,4-trihydroxy-2-oxopentyl)- amino-4-oxopyrimidine  (cytosol)
   Genes: Gch1

11. GTP cyclohydrolase I, nuclear, EC 3.5.4.16
   h2o + gtp c10h12n5o14p3 → proton + formate + 7,8-dihydroneopterin 3'-triphosphate(4-)  (nucleus)
   Genes: Gch1

12. 6-pyruvoyltetrahydropterin synthase, nuclear, EC 4.2.3.12
   7,8-dihydroneopterin 3'-triphosphate(4-) → triphosphate(4-) + 6-pyruvoyl-5,6,7,8-tetrahydropterin  (nucleus)
   Genes: Pts

13. sepiapterin reductase, nuclear, EC 1.1.1.153
   2 proton + 2 nadph(-4) + 6-pyruvoyl-5,6,7,8-tetrahydropterin → 2 nadp(-3) + tetrahydrobiopterin  (nucleus)
   Genes: Spr

14. RE0830
   tetrahydrobiopterin-4a-carbinolamine ⇌ h2o + 7,8-dihydrobiopterin  (cytosol)
   Genes: Pcbd1 or Pcbd2

15. GTP 7,8-8,9-dihydrolase, EC 3.5.4.16
   4 proton + h2o + gtp c10h12n5o14p3 → formamidopyrimidine nucleoside triphosphate  (cytosol)
   Genes: Gch1

Genes: Qdpr, Gch1, Pts, Tph1, Tph2, Pcbd1, Pcbd2, Spr